One subsystem of 699036.5 (emmamglass/PATHGENN), a genome-scale metabolic model of Clostridioides difficile CF5: 6 reactions and 3 genes.
The model file names no subsystems; reactions are grouped by the subsystem or pathway that their identifiers have in BiGG, VMH, KEGG or MetaCyc, so a group may be only a fragment of its pathway.
The model names genes by KEGG entries, such as psyt:DSAG12_01122. These are probably homologs, not this organism's own genes.

1. Isovaleryl-Coa Dehydrogenase, EC 1.3.8.4, 1.3.99.10, 1.3.99.3
   Isovaleryl-CoA + FAD <=> Dimethylacryloyl-CoA + FADH2  (cytosol)
   Genes: psyt:DSAG12_01122

2. (S)-Methylmalonate semialdehyde:NAD+ oxidoreductase, EC 1.2.1.3
   3-Oxo-2-methylpropanoate + H2O + NAD <=> Methylmalonate + NADH + 2 H+  (cytosol)
   Genes: cdc:CD196_2070

3. 3-methyl-2-oxobutanoate dehydrogenase, 4-Methyl-2-oxopentanoate transforming, EC 1.2.4.4
   4MOP + TPP + H+ <=> 3-Methyl-1-hydroxybutyl-TPP + CO2  (cytosol)
   Genes: vbs:EGM51_15505

4. 3-methyl-2-oxobutanoate dehydrogenase, 3-Methyl-2-oxopentanoate transforming, EC 1.2.4.4
   TPP + H+ + 3MOP <=> 2-Methyl-1-hydroxybutyl-TPP + CO2  (cytosol)
   Genes: vbs:EGM51_15505

5. 3-methyl-2-oxobutanoate dehydrogenase, 2-Methyl-1-hydroxypropyl-ThPP transforming, EC 1.2.4.4
   2-Methyl-1-hydroxypropyl-TPP + Lipoamide <=> TPP + S-(2-Methylpropionyl)-dihydrolipoamide  (cytosol)
   Genes: vbs:EGM51_15505

6. 3-methyl-2-oxobutanoate dehydrogenase, EC 1.2.4.4
   TPP + H+ + 3-Methyl-2-oxobutanoate <=> CO2 + 2-Methyl-1-hydroxypropyl-TPP  (cytosol)
   Genes: vbs:EGM51_15505

Genes: psyt:DSAG12_01122, vbs:EGM51_15505, cdc:CD196_2070

Subsystem: Valine, leucine and isoleucine degradation